2702.474 (emmamglass/bacterialvaginosis_interactions): genome-scale metabolic model of Gardnerella vaginalis
File 2702.474.sbml in the GitHub repository emmamglass/bacterialvaginosis_interactions.

The model has 758 reactions, 795 metabolites and 365 genes. Metabolites by compartment: cytosol 682, extracellular 113.
The model file names no subsystems; reactions are grouped by the subsystem or pathway that their identifiers have in BiGG, VMH, KEGG or MetaCyc, so a group may be only a fragment of its pathway.

Subsystems (reactions, genes):
- Exchange and demand reactions: 114, 0
- Reactions with no subsystem: 93, 38
- Transport: 62, 0
- Purine metabolism: 56, 57
- Fatty acid biosynthesis: 34, 6
- Pyrimidine metabolism: 29, 34
- Cysteine and methionine metabolism: 19, 15
- Glycolysis / Gluconeogenesis: 18, 22
- Phenylalanine, tyrosine and tryptophan biosynthesis: 14, 13
- One carbon pool by folate: 14, 9
- Arginine and proline metabolism: 13, 10
- Pentose phosphate pathway: 13, 19
- Glycine, serine and threonine metabolism: 13, 12
- Starch and sucrose metabolism: 12, 12
- Pantothenate and CoA biosynthesis: 11, 6
- Phenylalanine metabolism: 10, 11
- Amino sugar and nucleotide sugar metabolism: 10, 8
- Alanine, aspartate and glutamate metabolism: 10, 14
- Porphyrin and chlorophyll metabolism: 9, 11
- Folate biosynthesis: 9, 5
- Terpenoid backbone biosynthesis: 9, 6
- Thiamine metabolism: 8, 6
- Nicotinate and nicotinamide metabolism: 8, 12
- Peptidoglycan biosynthesis: 8, 6
- Glycerophospholipid metabolism: 7, 6
- Drug metabolism - other enzymes: 6, 6
- Riboflavin metabolism: 5, 4
- Glycerolipid metabolism: 5, 7
- Vitamin B6 metabolism: 5, 3
- Tyrosine metabolism: 5, 4
- Sphingolipid metabolism: 5, 2
- Pyruvate metabolism: 4, 4
- Propanoate metabolism: 4, 4
- Valine, leucine and isoleucine degradation: 4, 3
- Streptomycin biosynthesis: 4, 4
- Selenocompound metabolism: 4, 12
- Lysine biosynthesis: 4, 7
- Citrate cycle (TCA cycle): 3, 4
- Aminobenzoate degradation: 3, 2
- Valine, leucine and isoleucine biosynthesis: 3, 3
- Fructose and mannose metabolism: 3, 3
- Carbon fixation in photosynthetic organisms: 3, 4
- Galactose metabolism: 3, 5
- Methane metabolism: 3, 3
- Taurine and hypotaurine metabolism: 3, 2
- D-Glutamine and D-glutamate metabolism: 3, 3
- Chloroalkane and chloroalkene degradation: 3, 3
- Aminoacyl-tRNA biosynthesis: 2, 4
- Ubiquinone and other terpenoid-quinone biosynthesis: 2, 3
- Pentose and glucuronate interconversions: 2, 2
- D-Alanine metabolism: 2, 4
- Glyoxylate and dicarboxylate metabolism: 2, 3
- Nitrogen metabolism: 2, 5
- Fatty Acid Degradation: 2, 2
- Naphthalene degradation: 2, 1
- Butanoate metabolism: 2, 2
- Glutathione metabolism: 2, 1
- Inositol phosphate metabolism: 2, 1
- Biotin metabolism: 2, 2
- Cyanoamino acid metabolism: 2, 1
- hypotaurine degradation: 2, 0
- Carotenoid biosynthesis: 2, 0
- pyoverdine I biosynthesis: 2, 0
- archaetidylserine and archaetidylethanolamine biosynthesis: 2, 0
- Styrene degradation: 1, 1
- Tryptophan metabolism: 1, 1
- Histidine metabolism: 1, 1
- Glycosphingolipid biosynthesis - ganglio series: 1, 1
- N-Glycan biosynthesis: 1, 2
- Butirosin and neomycin biosynthesis: 1, 1
- molybdenum cofactor biosynthesis: 1, 2
- Benzoate degradation: 1, 1
- Fatty acid elongation: 1, 1
- Steroid hormone biosynthesis: 1, 1
- Chlorocyclohexane and chlorobenzene degradation: 1, 1
- Synthesis and degradation of ketone bodies: 1, 1
- Biosynthesis of ansamycins: 1, 2
- superpathway of seleno-compound metabolism: 1, 1
- base-degraded thiamine salvage: 1, 1
- enterobacterial common antigen biosynthesis: 1, 1
- Phenylpropanoid biosynthesis: 1, 1
- Sulfur metabolism: 1, 1
- cyanate degradation: 1, 1
- Limonene and pinene degradation: 1, 1
- Caprolactam degradation: 1, 1
- cellulose degradation I (cellulosome): 1, 0
- fructoselysine and psicoselysine degradation: 1, 0
- indole-3-acetate degradation: 1, 0
- L-methionine biosynthesis IV (archaea): 1, 0
- superpathway of ergosterol biosynthesis I: 1, 0
- poly(ribitol phosphate) wall teichoic acid biosynthesis I (B. subtilis): 1, 0
- superpathway of phospholipid biosynthesis I (bacteria): 1, 0
- assimilatory sulfate reduction II: 1, 0
- beta-Alanine metabolism: 1, 0
- nitrogen fixation II (flavodoxin): 1, 0
- 1,3-propanediol biosynthesis (engineered): 1, 0
- hydrogen production I: 1, 0
- iron reduction and absorption: 1, 0
- nitrite-dependent anaerobic methane oxidation: 1, 0
- nitrogen fixation I (ferredoxin): 1, 0

Biomass reaction Biomass Reaction: 0.4 Protein biosynthesis + 0.15 RNA transcription + 0.05 DNA replication + 0.05 Lipid + 0.2 Cell Wall polymer + 0.2 Cofactor Pool + 20 H2O + 20 ATP => Biomass + 20 ADP + 20 Phosphate